Lactobacillus gasseri CECT 5714 (Tjmoutinho/Lactobacillus): Pentose and glucuronate interconversions
Organism: Lactobacillus gasseri CECT 5714
7 reactions and 7 genes.
The model file names no subsystems; reactions are grouped by the subsystem or pathway that their identifiers have in BiGG, VMH, KEGG or MetaCyc, so a group may be only a fragment of its pathway.

reaction | equation | compartment | EC | gene rule | PMID
rxn01044_c: D-xylose aldose-ketose-isomerase | Xylose <=> D-Lyxulose | cytosol | 5.3.1.5 | 1185324_._3_._peg_._1571 | -
rxn00213_c: UTP:alpha-D-glucose-1-phosphate uridylyltransferase | UTP + Glucose-1-phosphate <=> PPi + UDP-glucose | cytosol | 2.7.7.9 | 1185324_._3_._peg_._543 | -
rxn05122_c: rxn05122 | H2O + Digalacturonate <=> 2 D-Galacturonate | cytosol | 3.2.1.67 | 1185324_._3_._peg_._838 | -
rxn02321_c: L-ribulose-5-phosphate 3-epimerase | L-ribulose-5-phosphate <=> L-Xylulose 5-phosphate | cytosol | 5.-.-.-, 5.1.3.1, 5.1.3.22 | 1185324_._3_._peg_._1634 | -
rxn01291_c: L-Arabitol:NADP+ 1-oxidoreductase | NADP + L-Lyxitol <=> NADPH + H+ + L-Arabinose | cytosol | 1.1.1.21 | 1185324_._3_._peg_._1086 | -
rxn01292_c: L-Arabinose aldose-ketose-isomerase | L-Arabinose <=> L-Ribulose | cytosol | 5.3.1.4 | 1185324_._3_._peg_._1577 | -
rxn01308_c: L-xylulose 1-phosphate glycolaldehyde-lyase (glycerone-phosphate-forming) | L-Xylulose 1-phosphate <=> Glycerone-phosphate + Glycolaldehyde | cytosol | 4.1.2.19 | 1185324_._3_._peg_._558 | -